Core_model_1_0_0_alpha (Toepfer-Lab/C3-C4_spectrum): cyanate degradation
Organism: an organism or community that the file does not name
3 reactions.

1. RXN0-5224:NIL (RXN0_5224_c), EC 4.2.1.1
   H2O + CARBON-DIOXIDE <-> H2CO3 + H+  (cytoplasm)

2. RXN0-5224:NIL (RXN0_5224_m), EC 4.2.1.1
   H2O + CARBON-DIOXIDE <-> H+ + H2CO3  (mitochondrion)

3. RXN0-5224:NIL (RXN0_5224_p), EC 4.2.1.1
   H2O + CARBON-DIOXIDE <-> H2CO3 + H+  (plastid)